One subsystem of KG10 (YunliEricHsieh/IMIC), a genome-scale metabolic model of an organism or community that the file does not name: 11 reactions and 8 genes.
The model file names no subsystems; reactions are grouped by the subsystem or pathway that their identifiers have in BiGG, VMH, KEGG or MetaCyc, so a group may be only a fragment of its pathway.

- L-Glutamine + Chorismate ⇌ L-Glutamate + ADC in the cytosol. chorismate:L-glutamine aminotransferase (EC 2.6.1.85), encoded by gene-HLX51_12050 or gene-HLX51_12050.
- ATP + L-Glutamate + Dihydropteroate → ADP + Phosphate + H+ + Dihydrofolate in the cytosol. 7,8-dihydropteroate:L-glutamate ligase (ADP-forming) (EC 6.3.2.17, 6.3.2.12), encoded by gene-HLX51_12270.
- H2O + GTP → Formamidopyrimidine nucleoside triphosphate in the cytosol. GTP 8,9-hydrolase (EC 3.5.4.16), encoded by gene-HLX51_03580.
- H2O + Formamidopyrimidine nucleoside triphosphate ⇌ Formate + H+ + 2,5-Diaminopyrimidine nucleoside triphosphate in the cytosol. formamidopyrimidine nucleoside triphosphate amidohydrolase (EC 3.5.4.16), encoded by gene-HLX51_03580.
- 2,5-Diaminopyrimidine nucleoside triphosphate ⇌ 2,5-Diamino-6-(5'-triphosphoryl-3',4'-trihydroxy-2'-oxopentyl)- amino-4-oxopyrimidine in the cytosol. 2,5-Diaminopyrimidine nucleoside triphosphate mutase (EC 3.5.4.16), encoded by gene-HLX51_03580.
- 2,5-Diamino-6-(5'-triphosphoryl-3',4'-trihydroxy-2'-oxopentyl)- amino-4-oxopyrimidine → H2O + 7,8-Dihydroneopterin 3'-triphosphate in the cytosol. 2-Amino-4-hydroxy-6-(erythro-1,2,3-trihydroxypropyl) dihydropteridine triphosphate hydrolase (EC 3.5.4.16), encoded by gene-HLX51_06025 or gene-HLX51_03580.
- 3 H2O + 7,8-Dihydroneopterin 3'-triphosphate → 3 Phosphate + 3 H+ + Dihydroneopterin in the cytosol. 2-Amino-4-hydroxy-6-(erythro-1,2,3-trihydroxypropyl) dihydropteridine triphosphate phosphohydrolase (alkaline optimum) (EC 3.1.3.1), encoded by gene-HLX51_09225.
- Dihydroneopterin ⇌ Glycolaldehyde + 6-hydroxymethyl dihydropterin in the cytosol. 2-amino-4-hydroxy-6-(D-erythro-1,2,3-trihydroxypropyl)-7,8-dihydropteridine glycolaldehyde-lyase (EC 4.1.2.25), encoded by gene-HLX51_03570.
- ATP + 6-hydroxymethyl dihydropterin → AMP + H+ + 2-Amino-4-hydroxy-6-hydroxymethyl-7-8-dihydropteridinediphosphate in the cytosol. ATP:2-amino-4-hydroxy-6-hydroxymethyl-7,8-dihydropteridine 6'-pyrophosphotransferase (EC 2.7.6.3), encoded by gene-HLX51_03565.
- ABEE + 2-Amino-4-hydroxy-6-hydroxymethyl-7-8-dihydropteridinediphosphate → PPi + H+ + Dihydropteroate in the cytosol. 2-amino-4-hydroxy-6-hydroxymethyl-7,8-dihydropteridine-diphosphate:4-aminobenzoate 2-amino-4-hydroxydihydropteridine-6-methenyltransferase (EC 2.5.1.15), encoded by gene-HLX51_03575 or gene-HLX51_03565.
- ABEE + 6-hydroxymethyl dihydropterin ⇌ H2O + Dihydropteroate in the cytosol. 2-amino-4-hydroxy-6-hydroxymethyl-7,8-dihydropteridine:4-aminobenzoate 2-amino-4-hydroxydihydropteridine-6-methenyltransferase (EC 2.5.1.15), encoded by gene-HLX51_03575 or gene-HLX51_03565.

Genes: gene-HLX51_03575, gene-HLX51_03565, gene-HLX51_03570, gene-HLX51_06025, gene-HLX51_03580, gene-HLX51_09225, gene-HLX51_12050, gene-HLX51_12270

Subsystem: Folate biosynthesis